Lactobacillus sp. UMNPBX2 (Tjmoutinho/Lactobacillus): Terpenoid backbone biosynthesis
Organism: Lactobacillus sp. UMNPBX2
8 reactions and 8 genes.
The model file names no subsystems; reactions are grouped by the subsystem or pathway that their identifiers have in BiGG, VMH, KEGG or MetaCyc, so a group may be only a fragment of its pathway.

- ATP + Mevalonic acid ⇌ ADP + H+ + 5-phosphomevalonate in the cytosol. ATP:(R)-mevalonate 5-phosphotransferase (EC 2.7.1.36), encoded by 2042045_._3_._peg_._1802 or 2042045_._3_._peg_._2106.
- ATP + H+ + 5-phosphomevalonate ⇌ ADP + 5-diphosphomevalonate in the cytosol. ATP:(R)-5-phosphomevalonate phosphotransferase (EC 2.7.4.2), encoded by 2042045_._3_._peg_._1804.
- ATP + 5-diphosphomevalonate → ADP + Phosphate + CO2 + Isopentenyldiphosphate in the cytosol. ATP:(R)-5-diphosphomevalonate carboxy-lyase (adding ATP; isopentenyl-diphosphate-forming) (EC 4.1.1.33), encoded by 2042045_._3_._peg_._1803.
- Isopentenyldiphosphate ⇌ DMAPP in the cytosol. Isopentenyl-diphosphate delta3-delta2-isomerase (EC 5.3.3.2), encoded by 2042045_._3_._peg_._1805.
- Isopentenyldiphosphate + DMAPP → PPi + H+ + Geranyldiphosphate in the cytosol. Dimethylallyl-diphosphate:isopentenyl-diphosphate (EC 2.5.1.1), encoded by 2042045_._3_._peg_._601.
- Isopentenyldiphosphate + Geranyldiphosphate → PPi + H+ + Farnesyldiphosphate in the cytosol. Geranyl-diphosphate:isopentenyl-diphosphate geranyltrans-transferase (EC 2.5.1.10), encoded by 2042045_._3_._peg_._601 or 2042045_._3_._peg_._601.
- 8 Isopentenyldiphosphate + Farnesyldiphosphate ⇌ 8 PPi + 8 H+ + Bactoprenyl diphosphate in the cytosol. Undecaprenyl diphosphate synthase (EC 2.5.1.31), encoded by 2042045_._3_._peg_._574.
- 2 NAD + CoA + Mevalonic acid ⇌ 2 NADH + 2 H+ + HMG-CoA in the cytosol. (R)-Mevalonate:NAD+ oxidoreductase (CoA-acetylating) (EC 1.1.1.88), encoded by 2042045_._3_._peg_._1300.

Genes: 2042045_._3_._peg_._1805, 2042045_._3_._peg_._1803, 2042045_._3_._peg_._1802, 2042045_._3_._peg_._2106, 2042045_._3_._peg_._1300, 2042045_._3_._peg_._601, 2042045_._3_._peg_._1804, 2042045_._3_._peg_._574